ixeh674 (xw685813-arch/ecixeh674): Transport, extracellular
Organism: an organism or community that the file does not name
19 reactions and 9 genes.
The model file names no subsystems; reactions are grouped by the subsystem or pathway that their identifiers have in BiGG, VMH, KEGG or MetaCyc, so a group may be only a fragment of its pathway.

reaction | equation | compartment | EC | gene rule | PMID
rxn05217_c0: Aspartate-H+ symport | L-Aspartate [extracellular space] + H+ [extracellular space] ⇌ L-Aspartate [cytosol] + H+ [cytosol] | several | - | - | -
rxn09678_c0: L-glutamine reversible transport via proton symport | L-Glutamine [extracellular space] + H+ [extracellular space] ⇌ L-Glutamine [cytosol] + H+ [cytosol] | several | - | - | -
rxn05303_c0: ARGt2 | L-Arginine [extracellular space] + H+ [extracellular space] ⇌ L-Arginine [cytosol] + H+ [cytosol] | several | - | - | -
rxn09690_c0: L-cysteine reversible transport via proton symport | H+ [extracellular space] + L-Cysteine [extracellular space] ⇌ H+ [cytosol] + L-Cysteine [cytosol] | several | - | - | -
rxn08192_c0: Cob(1)alamin transport via ABC system (periplasm) | H2O [cytosol] + ATP [cytosol] + Cbl [extracellular space] → ADP [cytosol] + Phosphate [cytosol] + H+ [cytosol] + Cbl [cytosol] | several | 3.6.3.33 | Ethha_2307 and Ethha_0990 and Ethha_0848 and Ethha_1003 and Ethha_0997 | -
rxn09686_c0: dTTP reversible uniport | TTP [extracellular space] → TTP [cytosol] | several | - | - | -
rxn08475_c0: iron (II) transport via diffusion (extracellular to periplasm) | Fe2+ [cytosol] ⇌ Fe2+ [extracellular space] | several | - | Ethha_1105 | -
rxn05582_c0: glycine transport in/out via proton symport | Glycine [extracellular space] + H+ [extracellular space] ⇌ Glycine [cytosol] + H+ [cytosol] | several | 2.A.3.1.- | Ethha_0462 | -
rxn05319_c0: H2Ot5 | H2O [extracellular space] ⇌ H2O [cytosol] | several | - | - | -
rxn05595_c0: potassium irreversible transport via proton symporter | H+ [extracellular space] + K+ [extracellular space] ⇌ H+ [cytosol] + K+ [cytosol] | several | 2.A.37.-.- | Ethha_1367 | -
rxn05602_c0: L-lactate reversible transport via proton symport | H+ [cytosol] + L-Lactate [cytosol] → H+ [extracellular space] + L-Lactate [extracellular space] | several | - | - | -
rxn05312_c0: Inorganic phosphate transporter | Phosphate [cytosol] + H+ [cytosol] → Phosphate [extracellular space] + H+ [extracellular space] | several | 2.A.20.-.- | Ethha_0026 | -
rxn05308_c0: Pantothenate reversible transport via proton symport | H+ [extracellular space] + PAN [extracellular space] ⇌ H+ [cytosol] + PAN [cytosol] | several | - | - | -
rxn05687_c0: Transport of putrescine, extracellular | H+ [extracellular space] + Putrescine [extracellular space] ⇌ H+ [cytosol] + Putrescine [cytosol] | several | - | - | -
rxn09696_c0: S-adenosylmethionine permease SAM3 | S-Adenosyl-L-methionine [extracellular space] + H+ [extracellular space] ⇌ S-Adenosyl-L-methionine [cytosol] + H+ [cytosol] | several | - | - | -
rxn05652_c0: spermidine transport in via proton antiport | H+ [extracellular space] + Spermidine [cytosol] ⇌ H+ [cytosol] + Spermidine [extracellular space] | several | - | - | -
rxn09657_c0: Thiamine transporter | H+ [extracellular space] + Thiamin [extracellular space] ⇌ H+ [cytosol] + Thiamin [cytosol] | several | - | - | -
rxn09693_c0: Biotin uptake | H+ [extracellular space] + BIOT [extracellular space] ⇌ H+ [cytosol] + BIOT [cytosol] | several | - | - | -
rxn10570_c0: Methanol diffusion | Methanol [extracellular space] ⇌ Methanol [cytosol] | several | - | - | -